Folate metabolism in Escherichia coli B354
Subsystem of AGORA2 Escherichia coli B354, a genome-scale metabolic model of Escherichia coli B354, version 2.01. It holds 29 reactions and 35 genes.

1. 4-amino-4-deoxychorismate synthase, EC 2.6.1.85
   chorismate + L-glutamine => 4-amino-4-deoxychorismate + L-glutamate  (cytosol)
   Genes: 550677.3.1299_22.peg or 550677.3.3910_21.peg

2. 4-aminobenzoate synthase, EC 4.1.3.38
   4-amino-4-deoxychorismate => 4-Aminobenzoate + H+ + Pyruvate  (cytosol)
   Genes: 550677.3.2539.peg

3. dihydropteroate synthase, EC 2.5.1.15
   2-Amino-4-hydroxy-6-hydroxymethyl-7,8-dihydropteridine + 4-Aminobenzoate => Dihydropteroate + H2O  (cytosol)
   Genes: (WP_000764731.1 or ECEG_RS04090) or WP_000445210.1

4. dihydrofolate synthase, EC 6.3.2.12
   ATP + Dihydropteroate + L-glutamate => ADP + 7,8-Dihydrofolate + H+ + phosphate  (cytosol)
   Genes: 550677.3.1863_11_19.peg

5. dihydrofolate reductase, EC 1.5.1.3
   7,8-Dihydrofolate + NADP+ <=> Folate + NADPH  (cytosol)
   Genes: ECEG_RS12700 or (WP_000781809.1 or ECEG_RS06970 or WP_000624375.1 or ECEG_RS19900)

6. Dihydrofolate Reductase, EC 1.5.1.3
   7,8-Dihydrofolate + H+ + NADPH <=> NADP+ + 5,6,7,8-Tetrahydrofolate  (cytosol)
   Genes: 550677.3.3144_12.peg or 550677.3.434_12.peg

7. 5-Formyltetrahydrofolate:L-glutamate N-formiminotransferase
   5-formyltetrahydrofolate(2-) + L-glutamate <=> H+ + N-Formyl-L-glutamate + 5,6,7,8-Tetrahydrofolate  (cytosol)
   Genes: ECEG_RS03605 or WP_000004465.1

8. TetrahydrofolateL-glutamate gamma-ligase (ADP-forming), EC 6.3.2.17
   ATP + L-glutamate + 5,6,7,8-Tetrahydrofolate => ADP + H+ + phosphate + Tetrahydrofolyl-[Glu](2)  (cytosol)
   Genes: 550677.3.1863_11_19.peg

9. Glutamate formiminotransferase (EC 2.1.2.5) @ Glutamate formyltransferase
   5-Formiminotetrahydrofolate + L-glutamate <=> N-Formimidoyl-L-glutamate + H+ + 5,6,7,8-Tetrahydrofolate  (cytosol)
   Genes: WP_000004465.1 or ECEG_RS03605

10. Glycine Cleavage System, EC 2.1.2.10
   Glycine + NAD+ + 5,6,7,8-Tetrahydrofolate => CO2 + 5,10-Methylenetetrahydrofolate + NADH + Ammonium  (cytosol)
   Genes: WP_001028621.1 or ECEG_RS07960

11. methylenetetrahydrofolate reductase NADPH2, EC 1.5.1.20
   5-Methyltetrahydrofolate + NADP+ <=> 2 H+ + 5,10-Methylenetetrahydrofolate + NADPH  (cytosol)
   Genes: WP_000007512.1 or ECEG_RS00320

12. Methylenetetrahydrofolate Dehydrogenase (NADP), EC 1.5.1.5
   5,10-Methylenetetrahydrofolate + NADP+ <=> 5,10-Methenyltetrahydrofolate + NADPH  (cytosol)
   Genes: ECEG_RS17335 and ECEG_RS17335

13. aminomethyltransferase
   5-formyltetrahydrofolate(2-) + H+ <=> H2O + 5,10-Methenyltetrahydrofolate  (cytosol)
   Genes: ECEG_RS07960 or WP_001028621.1

14. Methenyltetrahydrofolate Cyclohydrolase, EC 3.5.4.9
   H2O + 5,10-Methenyltetrahydrofolate <=> 10-Formyltetrahydrofolate + H+  (cytosol)
   Genes: ECEG_RS17335 and ECEG_RS17335

15. Folylpolyglutamate Synthetase (10Fthf), EC 6.3.2.17
   10-Formyltetrahydrofolate + ATP + 4 L-glutamate => 10-formyltetrahydrofolate-[Glu](5) + ADP + 3 H2O + H+ + phosphate  (cytosol)
   Genes: ECEG_RS09065 and ECEG_RS09065

16. formyltetrahydrofolate deformylase, EC 3.5.1.10
   10-Formyltetrahydrofolate + H2O => Formate + H+ + 5,6,7,8-Tetrahydrofolate  (cytosol)
   Genes: WP_000555849.1 or ECEG_RS14095

17. rxn03005
   N2-Formyl-N1-(5-phospho-D-ribosyl)glycinamide + 2 H+ + 5,6,7,8-Tetrahydrofolate <=> N1-(5-Phospho-D-ribosyl)glycinamide + H2O + 5,10-Methenyltetrahydrofolate  (cytosol)
   Genes: ECEG_RS07960 or WP_001028621.1

18. dihydropteroate synthase, EC 2.5.1.15
   2-Amino-4-hydroxy-6-hydroxymethyl-7,8-dihydropteridine diphosphate + 4-Aminobenzoate => Dihydropteroate + Diphosphate  (cytosol)
   Genes: 550677.3.3736.peg

19. alkaline phosphatase (Dihydroneopterin), EC 3.1.3.1
   7,8-dihydroneopterin 3-triphosphate(4-) + 3 H2O => Dihydroneopterin + 2 H+ + 3 phosphate  (cytosol)
   Genes: ECEG_RS18075 or WP_000814406.1

20. dihydroneopterin aldolase, EC 4.1.2.25
   Dihydroneopterin => 2-Amino-4-hydroxy-6-hydroxymethyl-7,8-dihydropteridine + glycolaldehyde  (cytosol)
   Genes: 550677.3.3620_7.peg

21. 2-amino-4-hydroxy-6-hydroxymethyldihydropteridine diphosphokinase, EC 2.7.6.3
   2-Amino-4-hydroxy-6-hydroxymethyl-7,8-dihydropteridine + ATP => 2-Amino-4-hydroxy-6-hydroxymethyl-7,8-dihydropteridine diphosphate + AMP + H+  (cytosol)
   Genes: 550677.3.531.peg

22. Meso-diaminopimelate D-dehydrogenase, EC 1.4.1.16
   meso-2,6-Diaminoheptanedioate + H2O + NADP+ <=> H+ + L-2-Amino-6-oxopimelate + NADPH + Ammonium  (cytosol)
   Genes: 550677.3.3368.peg

23. Dihydroneopterin triphosphate pyrophosphatase, EC 3.6.1.-
   7,8-dihydroneopterin 3-triphosphate(4-) + H2O => Dihydroneopterin monophosphate + H+ + Diphosphate  (cytosol)

24. Dihydroneopterin monophosphate dephosphorylase, EC 3.6.1.-
   Dihydroneopterin monophosphate + H2O => Dihydroneopterin + phosphate  (cytosol)

25. 5-Formethyltetrahydrofolate Cyclo-Ligase, EC 6.3.3.2
   5-formyltetrahydrofolate(2-) + ATP => ADP + 5,10-Methenyltetrahydrofolate + phosphate  (cytosol)
   Genes: ECEG_RS05465 or WP_001298273.1

26. GTP 7, 8-8, 9-Dihydrolase, EC 3.5.4.16
   GTP + H2O => Formamidopyrimidine nucleoside triphosphate  (cytosol)
   Genes: ECEG_RS09820 or (WP_001065730.1 or ECEG_RS01635)

27. Formamidopyrimidine Nucleoside Triphosphate 7, 8-8, 9-Dihydrolase, EC 3.5.4.16
   Formamidopyrimidine nucleoside triphosphate + H2O => 2,5-Diaminopyrimidine nucleoside triphosphate + Formate + H+  (cytosol)
   Genes: ECEG_RS09820 or (ECEG_RS01635 or WP_001065730.1)

28. GTP 7, 8-8, 9-Dihydrolase, EC 3.5.4.16
   2,5-Diaminopyrimidine nucleoside triphosphate => 2,5-Diamino-6-(5-triphosphoryl-3,4-trihydroxy-2-oxopentyl)- amino-4-oxopyrimidine  (cytosol)
   Genes: ECEG_RS09820 or (WP_001065730.1 or ECEG_RS01635)

29. 2-Amino-4-Hydroxy-6- (Erythro-1, 2, 3-Trihydroxypropyl) Dihydropteridine Triphosphate 7, 8-8, 9-Dihydrolase, EC 3.5.4.16
   7,8-dihydroneopterin 3-triphosphate(4-) + H2O => 2,5-Diamino-6-(5-triphosphoryl-3,4-trihydroxy-2-oxopentyl)- amino-4-oxopyrimidine  (cytosol)
   Genes: ECEG_RS09820 or (ECEG_RS01635 or WP_001065730.1)

Genes: ECEG_RS03605, WP_000004465.1, 550677.3.2539.peg, 550677.3.1299_22.peg, 550677.3.3910_21.peg, ECEG_RS18075, WP_000814406.1, 550677.3.3368.peg, ECEG_RS12700, WP_000781809.1, ECEG_RS06970, WP_000624375.1, ECEG_RS19900, 550677.3.3144_12.peg, 550677.3.434_12.peg, 550677.3.1863_11_19.peg, 550677.3.3620_7.peg, WP_000764731.1, ECEG_RS04090, WP_000445210.1, 550677.3.3736.peg, ECEG_RS07960, WP_001028621.1, ECEG_RS09065, ECEG_RS05465, WP_001298273.1, WP_000555849.1, ECEG_RS14095, 550677.3.531.peg, WP_000007512.1, ECEG_RS00320, ECEG_RS17335, ECEG_RS09820, WP_001065730.1, ECEG_RS01635